One subsystem of PlantCoreMetabolism v1.3.0 (cropsinsilico/tissue-specific-FBA-models), a genome-scale metabolic model of an organism or community that the file does not name: 4 reactions.

- ISOBUTYRYL-COA [mitochondrion] + UBIQUINONE [mitochondrion innermembrane interacting with cristal space] -> UBIQUINOL [mitochondrion innermembrane interacting with cristal space] + METHACRYL-COA [mitochondrion]. MEPROPCOA-FAD-RXN:2-methylacyl-CoA dehydrogenase (EC 1.3.99.12), no gene assigned.
- METHACRYL-COA + H2O -> CPD-12173 in the mitochondrion. METHYLACYLYLCOA-HYDROXY-RXN:Enoyl-CoA hydratase (EC 4.2.1.17), no gene assigned.
- CPD-12173 + H2O -> CPD-12175 + CO-A + H+ in the mitochondrion. 3-HYDROXYISOBUTYRYL-COA-HYDROLASE-RXN:NIL (EC 3.1.2.4), no gene assigned.
- NAD + CPD-12175 -> NADH + H+ + CH3-MALONATE-S-ALD in the mitochondrion. 3-HYDROXYISOBUTYRATE-DEHYDROGENASE-RXN:NIL (EC 1.1.1.31), no gene assigned.

Subsystem: valinedegradationI